One subsystem of blankName (saracardoso/Metabolic_Models), a genome-scale metabolic model of Homo sapiens: 242 reactions (part 2 of 2).

reaction | equation | compartment | EC | gene rule | PMID
Metabolism (Formation/Degradation) of LysCysHis | 2 H2O + Lysyl-Cysteinyl-Histidine => cysteine + histidine + lysine | cytosol | - | - | - Closed in the default model.
Metabolism (Formation/Degradation) of LysGlnPhe | 2 H2O + Lysyl-Glutaminyl-Phenylalanine => glutamine + lysine + phenylalanine | cytosol | - | - | - Closed in the default model.
Metabolism (Formation/Degradation) of LysGluGlu | 2 H2O + Lysyl-Glutamyl-Glutamate => 2 glutamate + lysine | cytosol | - | - | - Closed in the default model.
Metabolism (Formation/Degradation) of LysLysLys | 2 H2O + Lysyl-Lysyl-Lysine => 3 lysine | cytosol | - | - | - Closed in the default model.
Metabolism (Formation/Degradation) of LysPheIle | 2 H2O + Lysyl-Phenylalanyl-Isoleucine => isoleucine + lysine + phenylalanine | cytosol | - | - | - Closed in the default model.
Metabolism (Formation/Degradation) of LysTrpArg | 2 H2O + Lysyl-Tryptophanyl-Arginine => arginine + lysine + tryptophan | cytosol | - | - | - Closed in the default model.
Metabolism (Formation/Degradation) of LystyrIle | 2 H2O + Lysyl-Tyrosyl-Isoleucine => isoleucine + lysine + tyrosine | cytosol | - | - | - Closed in the default model.
Metabolism (Formation/Degradation) of LysValPhe | 2 H2O + Lysyl-Valyl-Phenylalanine => lysine + phenylalanine + valine | cytosol | - | - | - Closed in the default model.
Metabolism (Formation/Degradation) of LysValTrp | 2 H2O + Lysyl-Valyl-Tryptophan => lysine + tryptophan + valine | cytosol | - | - | - Closed in the default model.
Metabolism (Formation/Degradation) of MetArgLeu | 2 H2O + Methionyl-Arginyl-Leucine => arginine + leucine + methionine | cytosol | - | - | - Closed in the default model.
Metabolism (Formation/Degradation) of MetAsntyr | 2 H2O + Methionyl-Asparaginyl-Tyrosine => asparagine + methionine + tyrosine | cytosol | - | - | - Closed in the default model.
Metabolism (Formation/Degradation) of MetGlntyr | 2 H2O + Methionyl-Glutaminyl-Tyrosine => glutamine + methionine + tyrosine | cytosol | - | - | - Closed in the default model.
Metabolism (Formation/Degradation) of MetGlyArg | 2 H2O + Methionyl-Glycyl-Arginine => arginine + glycine + methionine | cytosol | - | - | - Closed in the default model.
Metabolism (Formation/Degradation) of MetHisLys | 2 H2O + Methionyl-Histidyl-Lysine => histidine + lysine + methionine | cytosol | - | - | - Closed in the default model.
Metabolism (Formation/Degradation) of MetMetIle | 2 H2O + Methionyl-Methionyl-Isoleucine => isoleucine + 2 methionine | cytosol | - | - | - Closed in the default model.
Metabolism (Formation/Degradation) of MetPheArg | 2 H2O + Methionyl-Phenylalanyl-Arginine => arginine + methionine + phenylalanine | cytosol | - | - | - Closed in the default model.
Metabolism (Formation/Degradation) of MetTrpPhe | 2 H2O + Methionyl-Tryptophanyl-Phenylalanine => methionine + phenylalanine + tryptophan | cytosol | - | - | - Closed in the default model.
Metabolism (Formation/Degradation) of PheAsnMet | 2 H2O + Phenylalanyl-Asparaginyl-Methionine => asparagine + methionine + phenylalanine | cytosol | - | - | - Closed in the default model.
Metabolism (Formation/Degradation) of PheAsp | H2O + Phenylalanyl-Aspartate => aspartate + phenylalanine | cytosol | - | - | - Closed in the default model.
Metabolism (Formation/Degradation) of PheGlnPhe | 2 H2O + Phenylalanyl-Glutaminyl-Phenylalanine => glutamine + 2 phenylalanine | cytosol | - | - | - Closed in the default model.
Metabolism (Formation/Degradation) of PheLeu | H2O + Phenylalanyl-Leucine => leucine + phenylalanine | cytosol | - | - | - Closed in the default model.
Metabolism (Formation/Degradation) of PheLeuAsp | 2 H2O + Phenylalanyl-Leucyl-Aspartate => aspartate + leucine + phenylalanine | cytosol | - | - | - Closed in the default model.
Metabolism (Formation/Degradation) of PheLeuHis | 2 H2O + Phenylalanyl-Leucyl-Histidine => histidine + leucine + phenylalanine | cytosol | - | - | - Closed in the default model.
Metabolism (Formation/Degradation) of PheLysAla | 2 H2O + Phenylalanyl-Lysyl-Alanine => alanine + lysine + phenylalanine | cytosol | - | - | - Closed in the default model.
Metabolism (Formation/Degradation) of PheLysPro | 2 H2O + Phenylalanyl-Lysyl-Proline => lysine + phenylalanine + proline | cytosol | - | - | - Closed in the default model.
Metabolism (Formation/Degradation) of PhePhe | H2O + Phenylalanyl-Phenylalanine => 2 phenylalanine | cytosol | - | - | - Closed in the default model.
Metabolism (Formation/Degradation) of PhePheAsn | 2 H2O + Phenylalanyl-Phenylalaninyl-Asparagine => asparagine + 2 phenylalanine | cytosol | - | - | - Closed in the default model.
Metabolism (Formation/Degradation) of PhePheThr | 2 H2O + Phenylalanyl-Phenylalaninyl-Threonine => 2 phenylalanine + threonine | cytosol | - | - | - Closed in the default model.
Metabolism (Formation/Degradation) of PheProArg | 2 H2O + Phenylalanyl-Prolyl-Arginine => arginine + phenylalanine + proline | cytosol | - | - | - Closed in the default model.
Metabolism (Formation/Degradation) of PheSerTrp | 2 H2O + Phenylalanyl-Seryl-Tryptophan => phenylalanine + serine + tryptophan | cytosol | - | - | - Closed in the default model.
Metabolism (Formation/Degradation) of PheThrLys | 2 H2O + Phenylalanyl-Threonyl-Lysine => lysine + phenylalanine + threonine | cytosol | - | - | - Closed in the default model.
Metabolism (Formation/Degradation) of PheTrpLeu | 2 H2O + Phenylalanyl-Tryptophanyl-Leucine => leucine + phenylalanine + tryptophan | cytosol | - | - | - Closed in the default model.
Metabolism (Formation/Degradation) of Phetyr | H2O + Phenylalanyl-Tyrosine => phenylalanine + tyrosine | cytosol | - | - | - Closed in the default model.
Metabolism (Formation/Degradation) of PhetyrGln | 2 H2O + Phenylalanyl-Tyrosinyl-Glutamine => glutamine + phenylalanine + tyrosine | cytosol | - | - | - Closed in the default model.
Metabolism (Formation/Degradation) of PhetyrLys | 2 H2O + Phenylalanyl-Tyrosinyl-Lysine => lysine + phenylalanine + tyrosine | cytosol | - | - | - Closed in the default model.
Metabolism (Formation/Degradation) of ProArgAsp | 2 H2O + Prolyl-Arginyl-Aspartate => arginine + aspartate + proline | cytosol | - | - | - Closed in the default model.
Metabolism (Formation/Degradation) of ProArgCys | 2 H2O + Prolyl-Arginyl-Cysteine => arginine + cysteine + proline | cytosol | - | - | - Closed in the default model.
Metabolism (Formation/Degradation) of ProAsnCys | 2 H2O + Prolyl-Asparaginyl-Cysteine => asparagine + cysteine + proline | cytosol | - | - | - Closed in the default model.
Metabolism (Formation/Degradation) of ProCys | H2O + Prolyl-Cysteine => cysteine + proline | cytosol | - | - | - Closed in the default model.
Metabolism (Formation/Degradation) of ProGlnPro | 2 H2O + Prolyl-Glutaminyl-Proline => glutamine + 2 proline | cytosol | - | - | - Closed in the default model.
Metabolism (Formation/Degradation) of ProGluLys | 2 H2O + Prolyl-Glutamatsyl-Lysine => glutamate + lysine + proline | cytosol | - | - | - Closed in the default model.
Metabolism (Formation/Degradation) of ProHis | H2O + Prolyl-Histidine => histidine + proline | cytosol | - | - | - Closed in the default model.
Metabolism (Formation/Degradation) of ProHistyr | 2 H2O + Prolyl-Histidyl-Tyrosine => H+ + histidine + proline + tyrosine | cytosol | - | - | - Closed in the default model.
Metabolism (Formation/Degradation) of ProLeuArg | 2 H2O + Prolyl-Leucyl-Arginine => arginine + leucine + proline | cytosol | - | - | - Closed in the default model.
Metabolism (Formation/Degradation) of ProLysPro | 2 H2O + Prolyl-Lysyl-Proline => lysine + 2 proline | cytosol | - | - | - Closed in the default model.
Metabolism (Formation/Degradation) of ProPhe | H2O + Prolyl-Phenylalanine => phenylalanine + proline | cytosol | - | - | - Closed in the default model.
Metabolism (Formation/Degradation) of ProProArg | 2 H2O + Prolyl-Prolyl-Arginine => arginine + 2 proline | cytosol | - | - | - Closed in the default model.
Metabolism (Formation/Degradation) of ProProPro | 2 H2O + Prolyl-Prolyl-Proline => 3 proline | cytosol | - | - | - Closed in the default model.
Metabolism (Formation/Degradation) of ProTrpLys | 2 H2O + Prolyl-Tryptophanyl-Lysine => lysine + proline + tryptophan | cytosol | - | - | - Closed in the default model.
Metabolism (Formation/Degradation) of ProTrpThr | 2 H2O + Prolyl-Tryptophanyl-Threonine => proline + threonine + tryptophan | cytosol | - | - | - Closed in the default model.
Metabolism (Formation/Degradation) of ProValGln | 2 H2O + Prolyl-Valyl-Glutamine => glutamine + proline + valine | cytosol | - | - | - Closed in the default model.
Metabolism (Formation/Degradation) of SerArgAla | 2 H2O + Seryl-Arginyl-Alanine => alanine + arginine + serine | cytosol | - | - | - Closed in the default model.
Metabolism (Formation/Degradation) of SerArgTrp | 2 H2O + Seryl-Arginyl-Tryptophan => arginine + serine + tryptophan | cytosol | - | - | - Closed in the default model.
Metabolism (Formation/Degradation) of SerCysArg | 2 H2O + Seryl-Cysteinyl-Arginine => arginine + cysteine + serine | cytosol | - | - | - Closed in the default model.
Metabolism (Formation/Degradation) of SerGlyGlu | 2 H2O + Seryl-Glycyl-Glutamate => glutamate + glycine + serine | cytosol | - | - | - Closed in the default model.
Metabolism (Formation/Degradation) of SerLysHis | 2 H2O + Seryl-Lysyl-Histidine => histidine + lysine + serine | cytosol | - | - | - Closed in the default model.
Metabolism (Formation/Degradation) of SerPheLys | 2 H2O + Seryl-Phenylalanyl-Lysine => lysine + phenylalanine + serine | cytosol | - | - | - Closed in the default model.
Metabolism (Formation/Degradation) of SerTrpHis | 2 H2O + Seryl-Tryptophanyl-Histidine => histidine + serine + tryptophan | cytosol | - | - | - Closed in the default model.
Metabolism (Formation/Degradation) of ThrArgtyr | 2 H2O + Threonyl-Arginyl-Tyrosine => arginine + threonine + tyrosine | cytosol | - | - | - Closed in the default model.
Metabolism (Formation/Degradation) of ThrAsntyr | 2 H2O + Threonyl-Asparaginyl-Tyrosine => asparagine + threonine + tyrosine | cytosol | - | - | - Closed in the default model.
Metabolism (Formation/Degradation) of ThrGlnGlu | 2 H2O + Threonyl-Glutaminyl-Glutamate => glutamate + glutamine + threonine | cytosol | - | - | - Closed in the default model.
Metabolism (Formation/Degradation) of ThrGlntyr | 2 H2O + Threonyl-Glutaminyl-Tyrosine => glutamine + threonine + tyrosine | cytosol | - | - | - Closed in the default model.
Metabolism (Formation/Degradation) of ThrHisHis | 2 H2O + Threonyl-Histidinyl-Histidine => 2 histidine + threonine | cytosol | - | - | - Closed in the default model.
Metabolism (Formation/Degradation) of ThrIleArg | 2 H2O + Threonyl-Isoleucyl-Arginine => arginine + isoleucine + threonine | cytosol | - | - | - Closed in the default model.
Metabolism (Formation/Degradation) of ThrMetArg | 2 H2O + Threonyl-Methionyl-Arginine => arginine + methionine + threonine | cytosol | - | - | - Closed in the default model.
Metabolism (Formation/Degradation) of ThrPheArg | 2 H2O + Threonyl-Phenylalanyl-Arginine => arginine + phenylalanine + threonine | cytosol | - | - | - Closed in the default model.
Metabolism (Formation/Degradation) of ThrSerArg | 2 H2O + Threonyl-Seryl-Arginine => arginine + serine + threonine | cytosol | - | - | - Closed in the default model.
Metabolism (Formation/Degradation) of ThrThrArg | 2 H2O + Threonyl-Threonyl-Arginine => arginine + 2 threonine | cytosol | - | - | - Closed in the default model.
Metabolism (Formation/Degradation) of ThrtyrMet | 2 H2O + Threonyl-Tyrosyl-Methionine => methionine + threonine + tyrosine | cytosol | - | - | - Closed in the default model.
Metabolism (Formation/Degradation) of TrpAlaPro | 2 H2O + Tryptophanyl-Alanyl-Proline => alanine + proline + tryptophan | cytosol | - | - | - Closed in the default model.
Metabolism (Formation/Degradation) of TrpArgAla | 2 H2O + Tryptophanyl-Arginyl-Alanine => alanine + arginine + tryptophan | cytosol | - | - | - Closed in the default model.
Metabolism (Formation/Degradation) of TrpAspAsp | 2 H2O + Tryptophanyl-Aspartyl-Aspartate => 2 aspartate + tryptophan | cytosol | - | - | - Closed in the default model.
Metabolism (Formation/Degradation) of TrpGlnGln | 2 H2O + Tryptophanyl-Glutaminyl-Glutamine => 2 glutamine + tryptophan | cytosol | - | - | - Closed in the default model.
Metabolism (Formation/Degradation) of TrpGluGly | 2 H2O + Tryptophanyl-Glutamyl-Glycine => glutamate + glycine + tryptophan | cytosol | - | - | - Closed in the default model.
Metabolism (Formation/Degradation) of TrpGluLeu | 2 H2O + Tryptophanyl-Glutamyl-Leucine => glutamate + leucine + tryptophan | cytosol | - | - | - Closed in the default model.
Metabolism (Formation/Degradation) of TrpGluPro | 2 H2O + Tryptophanyl-Glutamyl-Proline => glutamate + proline + tryptophan | cytosol | - | - | - Closed in the default model.
Metabolism (Formation/Degradation) of TrpGlutyr | 2 H2O + Tryptophanyl-Glutamyl-Tyrosine => glutamate + tryptophan + tyrosine | cytosol | - | - | - Closed in the default model.
Metabolism (Formation/Degradation) of TrpGlyVal | 2 H2O + Tryptophanyl-Glycyl-Valine => glycine + tryptophan + valine | cytosol | - | - | - Closed in the default model.
Metabolism (Formation/Degradation) of TrpHisMet | 2 H2O + Tryptophanyl-Histidyl-Methionine => histidine + methionine + tryptophan | cytosol | - | - | - Closed in the default model.
Metabolism (Formation/Degradation) of TrpIleLys | 2 H2O + Tryptophanyl-Isoleucyl-Lysine => isoleucine + lysine + tryptophan | cytosol | - | - | - Closed in the default model.
Metabolism (Formation/Degradation) of TrpIleTrp | 2 H2O + Tryptophanyl-Isoleucyl-Tryptophan => isoleucine + 2 tryptophan | cytosol | - | - | - Closed in the default model.
Metabolism (Formation/Degradation) of TrpLeuVal | 2 H2O + Tryptophanyl-Leucyl-Valine => leucine + tryptophan + valine | cytosol | - | - | - Closed in the default model.
Metabolism (Formation/Degradation) of TrpLys | H2O + Tryptophanyl-Lysine => lysine + tryptophan | cytosol | - | - | - Closed in the default model.
Metabolism (Formation/Degradation) of TrpMetArg | 2 H2O + Tryptophanyl-Methionyl-Arginine => arginine + methionine + tryptophan | cytosol | - | - | - Closed in the default model.
Metabolism (Formation/Degradation) of TrpMetVal | 2 H2O + Tryptophanyl-Methionyl-Valine => methionine + tryptophan + valine | cytosol | - | - | - Closed in the default model.
Metabolism (Formation/Degradation) of TrpPhe | H2O + Tryptophanyl-Phenylalanine => phenylalanine + tryptophan | cytosol | - | - | - Closed in the default model.
Metabolism (Formation/Degradation) of TrpProLeu | 2 H2O + Tryptophanyl-Prolyl-Leucine => leucine + proline + tryptophan | cytosol | - | - | - Closed in the default model.
Metabolism (Formation/Degradation) of TrpProVal | 2 H2O + Tryptophanyl-Prolyl-Valine => proline + tryptophan + valine | cytosol | - | - | - Closed in the default model.
Metabolism (Formation/Degradation) of TrpSertyr | 2 H2O + Tryptophanyl-Seryl-Tyrosine => serine + tryptophan + tyrosine | cytosol | - | - | - Closed in the default model.
Metabolism (Formation/Degradation) of TrpThrGlu | 2 H2O + Tryptophanyl-Threonyl-Glutamate => glutamate + threonine + tryptophan | cytosol | - | - | - Closed in the default model.
Metabolism (Formation/Degradation) of TrpThrIle | 2 H2O + Tryptophanyl-Threonyl-Isoleucine => isoleucine + threonine + tryptophan | cytosol | - | - | - Closed in the default model.
Metabolism (Formation/Degradation) of TrpThrtyr | 2 H2O + Tryptophanyl-Threonyl-Tyrosine => threonine + tryptophan + tyrosine | cytosol | - | - | - Closed in the default model.
Metabolism (Formation/Degradation) of TrptyrGln | 2 H2O + Tryptophanyl-Tyrosyl-Glutamine => glutamine + tryptophan + tyrosine | cytosol | - | - | - Closed in the default model.
Metabolism (Formation/Degradation) of Trptyrtyr | 2 H2O + Tryptophanyl-Tyrosyl-Tyrosine => tryptophan + 2 tyrosine | cytosol | - | - | - Closed in the default model.
Metabolism (Formation/Degradation) of TrpValAsp | 2 H2O + Tryptophanyl-Valyl-Aspartate => aspartate + tryptophan + valine | cytosol | - | - | - Closed in the default model.
Metabolism (Formation/Degradation) of TyrAla | H2O + Tyrosyl-Alanine => alanine + tyrosine | cytosol | - | - | - Closed in the default model.
Metabolism (Formation/Degradation) of TyrAlaPhe | 2 H2O + Tyrosyl-Alaninyl-Phenylalanine => alanine + phenylalanine + tyrosine | cytosol | - | - | - Closed in the default model.
Metabolism (Formation/Degradation) of TyrArgGlu | 2 H2O + Tyrosyl-Arginyl-Glutamate => arginine + glutamate + tyrosine | cytosol | - | - | - Closed in the default model.
Metabolism (Formation/Degradation) of TyrArgSer | 2 H2O + Tyrosyl-Arginyl-Serine => arginine + serine + tyrosine | cytosol | - | - | - Closed in the default model.
Metabolism (Formation/Degradation) of TyrAspArg | 2 H2O + Tyrosyl-Aspartyl-Arginine => arginine + aspartate + tyrosine | cytosol | - | - | - Closed in the default model.
Metabolism (Formation/Degradation) of TyrCysGly | 2 H2O + Tyrosyl-Cysteinyl-Glycine => cysteine + glycine + tyrosine | cytosol | - | - | - Closed in the default model.
Metabolism (Formation/Degradation) of TyrCysThr | 2 H2O + Tyrosyl-Cysteinyl-Threonine => cysteine + threonine + tyrosine | cytosol | - | - | - Closed in the default model.
Metabolism (Formation/Degradation) of TyrGlu | H2O + Tyrosyl-Glutamate => glutamate + tyrosine | cytosol | - | - | - Closed in the default model.
Metabolism (Formation/Degradation) of TyrLeuArg | 2 H2O + Tyrosyl-Leucyl-Arginine => arginine + leucine + tyrosine | cytosol | - | - | - Closed in the default model.
Metabolism (Formation/Degradation) of TyrPhetyr | 2 H2O + Tyrosyl-Phenylalanyl-Tyrosine => phenylalanine + 2 tyrosine | cytosol | - | - | - Closed in the default model.
Metabolism (Formation/Degradation) of TyrThr | H2O + Tyrosyl-Threonine => threonine + tyrosine | cytosol | - | - | - Closed in the default model.
Metabolism (Formation/Degradation) of TyrTrpPhe | 2 H2O + Tyrosyl-Tryptophanyl-Phenylalanine => phenylalanine + tryptophan + tyrosine | cytosol | - | - | - Closed in the default model.
Metabolism (Formation/Degradation) of Tyrtyr | H2O + Tyrosyl-Tyrosine => 2 tyrosine | cytosol | - | - | - Closed in the default model.
Metabolism (Formation/Degradation) of TyrValMet | 2 H2O + Tyrosyl-Valyl-Methionine => methionine + tyrosine + valine | cytosol | - | - | - Closed in the default model.
Metabolism (Formation/Degradation) of ValArgGly | 2 H2O + Valyl-Arginyl-Glycine => arginine + glycine + valine | cytosol | - | - | - Closed in the default model.
Metabolism (Formation/Degradation) of ValHisAsn | 2 H2O + Valyl-Histidyl-Asparagine => asparagine + histidine + valine | cytosol | - | - | - Closed in the default model.
Metabolism (Formation/Degradation) of ValLeuPhe | 2 H2O + Valyl-Leucyl-Phenylalanine => leucine + phenylalanine + valine | cytosol | - | - | - Closed in the default model.
Metabolism (Formation/Degradation) of ValLystyr | 2 H2O + Valyl-Lysyl-Tyrosine => lysine + tyrosine + valine | cytosol | - | - | - Closed in the default model.
Metabolism (Formation/Degradation) of ValPheArg | 2 H2O + Valyl-Phenylalanyl-Arginine => arginine + phenylalanine + valine | cytosol | - | - | - Closed in the default model.
Metabolism (Formation/Degradation) of ValProTrp | 2 H2O + Valyl-Prolyl-Tryptophan => proline + tryptophan + valine | cytosol | - | - | - Closed in the default model.
Metabolism (Formation/Degradation) of ValSerArg | 2 H2O + Valyl-Seryl-Arginine => arginine + serine + valine | cytosol | - | - | - Closed in the default model.
Metabolism (Formation/Degradation) of ValTrpPhe | 2 H2O + Valyl-Tryptophanyl-Phenylalanine => phenylalanine + tryptophan + valine | cytosol | - | - | - Closed in the default model.
Metabolism (Formation/Degradation) of ValTrpVal | 2 H2O + Valyl-Tryptophanyl-Valine => tryptophan + 2 valine | cytosol | - | - | - Closed in the default model.
Metabolism (Formation/Degradation) of ValVal | H2O + Valyl-Valine => 2 valine | cytosol | - | - | - Closed in the default model.
Metabolism (Formation/Degradation) of TrpGlyAsp | 2 H2O + Tryptophanyl-Glycyl-Aspartate => aspartate + glycine + tryptophan | cytosol | - | - | - Closed in the default model.

Subsystem: Peptide metabolism